# Cardiolipin Biosynthesis CL(i-12:0/a-25:0/i-20:0/a-17:0) (SMP0050992, PW051900)

Organism: Homo sapiens
Category: Disease

## Summary
Cardiolipin (CL) is an important component of the inner mitochondrial membrane where it constitutes about 20% of the total lipid composition. It is essential for the optimal function of numerous enzymes that are involved in mitochondrial energy metabolism. (Wikipedia) Cardiolipin biosynthesis occurs mainly in the mitochondria, but there also exists an alternative synthesis route for CDP-diacylglycerol that takes place in the endoplasmic reticulum. This second route may supplement this pathway. All membrane-localized enzymes are coloured dark green in the image. First, dihydroxyacetone phosphate (or glycerone phosphate) from glycolysis is used by the cytosolic enzyme glycerol-3-phosphate dehydrogenase [NAD(+)] to synthesize sn-glycerol 3-phosphate. Second, the mitochondrial outer membrane enzyme glycerol-3-phosphate acyltransferase esterifies an acyl-group to the sn-1 position of sn-glycerol 3-phosphate to form 1-acyl-sn-glycerol 3-phosphate (lysophosphatidic acid or LPA). Third, the enzyme 1-acyl-sn-glycerol-3-phosphate acyltransferase converts LPA into phosphatidic acid (PA or 1,2-diacyl-sn-glycerol 3-phosphate) by esterifying an acyl-group to the sn-2 position of the glycerol backbone. PA is then transferred to the inner mitochondrial membrane to continue cardiolipin synthesis. Fourth, magnesium-dependent phosphatidate cytidylyltransferase catalyzes the conversion of PA into CDP-diacylglycerol. Fifth, CDP-diacylglycerol--glycerol-3-phosphate 3-phosphatidyltransferase synthesizes phosphatidylglycerophosphate (PGP). Sixth, phosphatidylglycerophosphatase and protein-tyrosine phosphatase dephosphorylates PGP to form phosphatidylglycerol (PG). Last, cardiolipin synthase catalyzes the synthesis of cardiolipin by transferring a phosphatidyl group from a second CDP-diacylglycerol to PG. It requires a divalent metal cation cofactor. Newly synthesized cardiolipins undergo remodeling, a process carried out by the enzyme tafazzin. A mutated tafazzin gene disrupts this post-synthetic remodeling and causes Barth syndrome (BTHS), an X-linked human disease (PMID: 16973164). BTHS patients seem to lack acyl specificity and consequently, many potential cardiolipin species can exist (PMID: 16226238).

## Proteins
Phosphatidate cytidylyltransferase 2 (CDS2, O95674); Cardiolipin synthase (CRLS1, Q9UJA2); CDP-diacylglycerol--glycerol-3-phosphate 3-phosphatidyltransferase, mitochondrial (PGS1, Q32NB8); Glycerol-3-phosphate acyltransferase 1, mitochondrial (GPAM, Q9HCL2); Glycerol-3-phosphate dehydrogenase [NAD(+)], cytoplasmic (GPD1, P21695); Phosphatidylglycerophosphatase and protein-tyrosine phosphatase 1 (PTPMT1, Q8WUK0); 1-acyl-sn-glycerol-3-phosphate acyltransferase epsilon (AGPAT5, Q9NUQ2)

## Metabolites
Anteisopentacosanoyl-CoA; CDP-DG(i-12:0/a-25:0); CDP-DG(i-20:0/a-17:0); CL(i-12:0/a-25:0/i-20:0/a-17:0); Coenzyme A; Cytidine monophosphate; Cytidine triphosphate; Dihydroxyacetone phosphate; Glycerol 3-phosphate; Hydrogen Ion; Isododecanoyl-CoA; LPA(i-12:0/0:0); NAD; NADH; PA(i-12:0/a-25:0); PG(i-12:0/a-25:0); PGP(i-12:0/a-25:0); Phosphate; Pyrophosphate; Water

## Reactions
1. NADH + Dihydroxyacetone phosphate + Hydrogen Ion => NAD + Glycerol 3-phosphate; enzyme: Glycerol-3-phosphate dehydrogenase [NAD(+)], cytoplasmic (GPD1)
2. Isododecanoyl-CoA + Glycerol 3-phosphate => Coenzyme A + LPA(i-12:0/0:0); enzyme: Glycerol-3-phosphate acyltransferase 1, mitochondrial (GPAM)
3. LPA(i-12:0/0:0) + Anteisopentacosanoyl-CoA => Coenzyme A + PA(i-12:0/a-25:0); enzyme: 1-acyl-sn-glycerol-3-phosphate acyltransferase epsilon (AGPAT5)
4. PA(i-12:0/a-25:0) + Cytidine triphosphate => CDP-DG(i-12:0/a-25:0) + Pyrophosphate; enzyme: Phosphatidate cytidylyltransferase 2 (CDS2); EC 2.7.7.41
5. CDP-DG(i-12:0/a-25:0) + Glycerol 3-phosphate => Cytidine monophosphate + PGP(i-12:0/a-25:0); enzyme: CDP-diacylglycerol--glycerol-3-phosphate 3-phosphatidyltransferase, mitochondrial (PGS1); EC 2.7.8.5
6. Water + PGP(i-12:0/a-25:0) => PG(i-12:0/a-25:0) + Phosphate; enzyme: Phosphatidylglycerophosphatase and protein-tyrosine phosphatase 1 (PTPMT1)
7. PG(i-12:0/a-25:0) + CDP-DG(i-20:0/a-17:0) => CL(i-12:0/a-25:0/i-20:0/a-17:0) + Cytidine monophosphate; enzyme: Cardiolipin synthase (CRLS1)

## Linked pathways
Glycolysis via Dihydroxyacetone phosphate

## References
PMID 16678169, PMID 21173190, PMID 22409430, PMID 18238778, PMID 16460752, PMID 24549054, PMID 7772607, PMID 14702039, PMID 17974005